Organism: Homo sapiens
Category: Metabolic

Description:
A triglyceride (TG, triacylglycerol, TAG, or triacylglyceride) is an ester derived from glycerol and three fatty acids. Triglycerides are the main constituents of body fat in humans and other animals, as well as vegetable fat. They are also present in the blood to enable the bidirectional transference of adipose fat and blood glucose from the liver, and are a major component of human skin oils. (Wikipedia) De novo biosynthesis of triglycerides is also known as the phosphatidic acid pathway, and it is mainly associated with the liver and adipose tissue. All membrane-localized enzymes are coloured dark green in the image. First, dihydroxyacetone phosphate (or glycerone phosphate) from glycolysis is used by the cytosolic enzyme glycerol-3-phosphate dehydrogenase [NAD(+)] to synthesize sn-glycerol 3-phosphate. Second, the mitochondrial outer membrane enzyme glycerol-3-phosphate acyltransferase esterifies an acyl-group to the sn-1 position of sn-glycerol 3-phosphate to form 1-acyl-sn-glycerol 3-phosphate (lysophosphatidic acid or LPA). The next three steps are localized to the endoplasmic reticulum membrane. The enzyme 1-acyl-sn-glycerol-3-phosphate acyltransferase converts LPA into phosphatidic acid (1,2-diacyl-sn-glycerol 3-phosphate) by esterifying an acyl-group to the sn-2 position of the glycerol backbone. Next, magnesium-dependent phosphatidate phosphatase catalyzes the conversion of phosphatidic acid into diacylglycerol. Last, the enzyme diacylglycerol O-acyltransferase synthesizes triacylglycerol from diacylglycerol and a fatty acyl-CoA.

Proteins:
Glycerol-3-phosphate acyltransferase 1, mitochondrial (GPAM, Q9HCL2); Glycerol-3-phosphate dehydrogenase [NAD(+)], cytoplasmic (GPD1, P21695); 1-acyl-sn-glycerol-3-phosphate acyltransferase alpha (AGPAT1, Q99943); Diacylglycerol O-acyltransferase 1 (DGAT1, O75907); Phosphatidate phosphatase LPIN1 (LPIN1, Q14693)

Metabolites:
Anteisopentadecanoyl-CoA; Coenzyme A; DG(i-21:0/21:0/0:0); Dihydroxyacetone phosphate; Glycerol 3-phosphate; Heneicosanoyl-CoA; Hydrogen Ion; Isoheneicosanoyl-CoA; LPA(i-21:0/0:0); NAD; NADH; PA(i-21:0/21:0); Phosphate; TG(i-21:0/21:0/a-15:0); Water

Reactions:
1. NADH + Dihydroxyacetone phosphate + Hydrogen Ion => NAD + Glycerol 3-phosphate; catalysed by Glycerol-3-phosphate dehydrogenase [NAD(+)], cytoplasmic (GPD1)
2. Isoheneicosanoyl-CoA + Glycerol 3-phosphate => Coenzyme A + LPA(i-21:0/0:0); catalysed by Glycerol-3-phosphate acyltransferase 1, mitochondrial (GPAM)
3. Heneicosanoyl-CoA + LPA(i-21:0/0:0) => Coenzyme A + PA(i-21:0/21:0); catalysed by 1-acyl-sn-glycerol-3-phosphate acyltransferase alpha (AGPAT1)
4. PA(i-21:0/21:0) + Water => DG(i-21:0/21:0/0:0) + Phosphate; catalysed by Phosphatidate phosphatase LPIN1 (LPIN1)
5. Anteisopentadecanoyl-CoA + DG(i-21:0/21:0/0:0) => Coenzyme A + TG(i-21:0/21:0/a-15:0); catalysed by Diacylglycerol O-acyltransferase 1 (DGAT1)

Linked pathways:
Glycolysis via Dihydroxyacetone phosphate

References:
PMID 18238778, PMID 21873652, PMID 16214399, PMID 8944226, PMID 24549054, PMID 7772607, PMID 14702039, PMID 17974005

Pathway: De Novo Triacylglycerol Biosynthesis TG(i-21:0/21:0/a-15:0) (SMP0041012, PW041916)